Organism: Rattus norvegicus
Category: Metabolic

Description:
A triglyceride (TG, triacylglycerol, TAG, or triacylglyceride) is an ester derived from glycerol and three fatty acids. Triglycerides are the main constituents of body fat in humans and other animals, as well as vegetable fat. They are also present in the blood to enable the bidirectional transference of adipose fat and blood glucose from the liver, and are a major component of human skin oils (Wikipedia). De novo biosynthesis of triglycerides is also known as the phosphatidic acid pathway, and it is mainly associated with the liver and adipose tissue. All membrane-localized enzymes are coloured dark green in the image. First, dihydroxyacetone phosphate (or glycerone phosphate) from glycolysis is used by the cytosolic enzyme glycerol-3-phosphate dehydrogenase [NAD(+)] to synthesize sn-glycerol 3-phosphate. Second, the mitochondrial outer membrane enzyme glycerol-3-phosphate acyltransferase esterifies an acyl-group to the sn-1 position of sn-glycerol 3-phosphate to form 1-acyl-sn-glycerol 3-phosphate (lysophosphatidic acid or LPA). The next three steps are localized to the endoplasmic reticulum membrane. The enzyme 1-acyl-sn-glycerol-3-phosphate acyltransferase converts LPA into phosphatidic acid (1,2-diacyl-sn-glycerol 3-phosphate) by esterifying an acyl-group to the sn-2 position of the glycerol backbone. Next, magnesium-dependent phosphatidate phosphatase catalyzes the conversion of phosphatidic acid into diacylglycerol. Last, the enzyme diacylglycerol O-acyltransferase synthesizes triacylglycerol from diacylglycerol and a fatty acyl-CoA.

Reactions and transport:
1. NADH + Dihydroxyacetone phosphate + Hydrogen Ion => NAD + Glycerol 3-phosphate; catalysed by Glycerol-3-phosphate dehydrogenase [NAD(+)], cytoplasmic (Gpd1l)
2. Octanoyl-CoA + Glycerol 3-phosphate => Coenzyme A + LPA(8:0/0:0); catalysed by Glycerol-3-phosphate acyltransferase 2, mitochondrial (Gpat2)
3. Transport: LPA(8:0/0:0) [Mitochondrial Outer Membrane] => LPA(8:0/0:0) [Endoplasmic Reticulum Membrane]
4. LPA(8:0/0:0) + Isopentadecanoyl-CoA => Coenzyme A + PA(8:0/i-15:0); catalysed by 1-acylglycerol-3-phosphate O-acyltransferase 1
5. Water + PA(8:0/i-15:0) => DG(8:0/i-15:0/0:0) + Phosphate; catalysed by Lipin 2
6. DG(8:0/i-15:0/0:0) + Isoheptadecanoyl-CoA => Coenzyme A + TG(8:0/i-15:0/i-17:0); catalysed by Diacylglycerol O-acyltransferase (Dgat1)

Linked pathways:
Glycolysis via Dihydroxyacetone phosphate

Proteins:
Glycerol-3-phosphate dehydrogenase [NAD(+)] (Gpd1l, D3ZAP9); Glycerol-3-phosphate acyltransferase 2, mitochondrial (Gpat2, D3ZI76); 1-acylglycerol-3-phosphate O-acyltransferase 1; Lipin 2; Diacylglycerol O-acyltransferase 1 (Dgat1, Q9ERM3)

Metabolites:
Coenzyme A; DG(8:0/i-15:0/0:0); Dihydroxyacetone phosphate; Glycerol 3-phosphate; Hydrogen Ion; Isoheptadecanoyl-CoA; Isopentadecanoyl-CoA; LPA(8:0/0:0); NAD; NADH; Octanoyl-CoA; PA(8:0/i-15:0); Phosphate; TG(8:0/i-15:0/i-17:0); Water

Pathway: De Novo Triacylglycerol Biosynthesis TG(8:0/i-15:0/i-17:0) (SMP0106617, PW107658)